Valine, leucine and isoleucine biosynthesis in Gardnerella vaginalis 284V
Subsystem of 698950.3 (emmamglass/bacterialvaginosis_interactions), a genome-scale metabolic model of Gardnerella vaginalis 284V. It holds 3 reactions and 3 genes.
The model file names no subsystems; reactions are grouped by the subsystem or pathway that their identifiers have in BiGG, VMH, KEGG or MetaCyc, so a group may be only a fragment of its pathway.
The model names genes by KEGG entries, such as gvg:HMPREF0421_20798. These are probably homologs, not this organism's own genes.

1. Valine--Pyruvate Aminotransferase (rxn29946_c), EC 2.6.1.66
   L-Valine + Pyruvate ⇌ 3-Methyl-2-oxobutanoate + L-Alanine  (cytosol)
   Genes: gvg:HMPREF0421_20798 or gvg:HMPREF0421_20226

2. Acetolactate Synthase (rxn27667_c), EC 2.2.1.6
   Pyruvate + H+ + 2-Oxobutyrate ⇌ CO2 + 2-Aceto-2-hydroxybutanoate  (cytosol)
   Genes: gvh:HMPREF9231_0674

3. (S)-2-acetolactate pyruvate-lyase (carboxylating) (rxn30334_c), EC 2.2.1.6, 4.1.3.18
   2 Pyruvate + H+ → CO2 + (2S)-2-hydroxy-2-methyl-3-oxobutanoate  (cytosol)
   Genes: gvh:HMPREF9231_0674